modelKMX_Inulinase (edkerk/pcSecYeastSpecies): Transport (part 5 of 111)
Organism: an organism or community that the file does not name
21474 reactions and 269 genes.
The model file names no subsystems; reactions are grouped by the subsystem or pathway that their identifiers have in BiGG, VMH, KEGG or MetaCyc, so a group may be only a fragment of its pathway.

486. KLMA_10834_DSB_ERNG_FLII_NG_Rot2p_complex ER Glycan trimming II (KLMA_10834_ERNG_FLII_NG_sec_Rot2p_complex)
   5 H2O[endoplasmic reticulum] + KLMA_10834_DSB_G2M9 [endoplasmic reticulum] -> 5 D-glucose[endoplasmic reticulum] + KLMA_10834_DSB_G1M9 [endoplasmic reticulum]

487. KLMA_10834_DSB_ERNG_FLIII_NG_Rot2p_complex ER Glycan trimming III (KLMA_10834_ERNG_FLIII_NG_sec_Rot2p_complex)
   5 H2O[endoplasmic reticulum] + KLMA_10834_DSB_G1M9 [endoplasmic reticulum] -> 5 D-glucose[endoplasmic reticulum] + KLMA_10834_DSB_M9 [endoplasmic reticulum]

488. KLMA_10834_DSB_ERNG_FLIV_NG_Mns1p_complex ER demanosylation I (KLMA_10834_ERNG_FLIV_NG_sec_Mns1p_complex)
   5 H2O[endoplasmic reticulum] + KLMA_10834_DSB_M9 [endoplasmic reticulum] -> 5 D-mannose [endoplasmic reticulum] + KLMA_10834_DSB_M8 [endoplasmic reticulum]

489. KLMA_10834_DSB_M8_s_COPII_normal_ERGL1A_sec_Sec12p_Sar1p_Sec23p_Sec24p_Erv29p_Bet1p_Bos1p_complex Pre budding complex forming for soluble proteins (KLMA_10834_COPII_normal_ERGL1A_sec_Sec12p_Sar1p_Sec23p_Sec24p_Erv29p_Bet1p_Bos1p_complex)
   H2O[endoplasmic reticulum] + GTP [endoplasmic reticulum] + KLMA_10834_DSB_M8 [endoplasmic reticulum] -> H+[endoplasmic reticulum] + GDP [endoplasmic reticulum] + phosphate [endoplasmic reticulum] + KLMA_10834_DSB_M8_COP_coated [endoplasmic reticulum]

490. KLMA_10834_DSB_M8_COPII_common_ERGLA_Sec12p_Sar1p_Sec23p_Sec24p_Erv29p COPII formation (KLMA_10834_COPII_ERGL_sec_Sec13p_Sec31p_Sec16p_Sed4p_Sec5p_Sec17p_complex)
   KLMA_10834_DSB_M8_COP_coated [endoplasmic reticulum] -> KLMA 10834 DSB M8 COP coated [cytoplasm]

491. KLMA_10834_DSB_M8_COPII_common_ERGLA_Ypt1p_Uso1p_bug1p_Bet3p_Bet5p_Trs20p_Trs23p_Trs31p_Trs33p COPII fusion (KLMA_10834_COPII_ERGL_sec_Ypt1p_Uso1p_bug1p_Bet3p_Bet5p_Trs20p_Trs23p_Trs31p_Trs33p_complex)
   H2O [cytoplasm] + GTP [cytoplasm] + KLMA 10834 DSB M8 COP coated [cytoplasm] -> H+ [cytoplasm] + phosphate [cytoplasm] + GDP [cytoplasm] + KLMA 10834 DSB M8[Golgi] [Golgi]

492. KLMA 10834 DSB M9 ERAD misfold sec Kar2p complex (KLMA_10834_misfold_ERAD_sec_Kar2p_complex)
   12 H2O[endoplasmic reticulum] + 12 ATP [endoplasmic reticulum] + KLMA_10834_DSB_M9 [endoplasmic reticulum] -> 12 H+[endoplasmic reticulum] + 12 phosphate [endoplasmic reticulum] + 12 ADP [endoplasmic reticulum] + KLMA_10834_DSB_M9_misf [endoplasmic reticulum]

493. KLMA 10834 DSB M9 ERAD2A sec Pdi1p complex (KLMA_10834_ERAD2A_sec_Pdi1p_complex)
   2 glutathione [endoplasmic reticulum] + KLMA_10834_DSB_M9_misf [endoplasmic reticulum] -> 2 H+[endoplasmic reticulum] + glutathione disulfide [endoplasmic reticulum] + KLMA_10834_DSB_M9_misf_G1 [endoplasmic reticulum]

494. KLMA_10834_DSB_M9_ER demanosylation_s_ERAD3A_sec_Mns1p_complex (KLMA_10834_ERAD3A_sec_Mns1p_complex)
   5 H2O[endoplasmic reticulum] + KLMA_10834_DSB_M9_misf_G1 [endoplasmic reticulum] -> 5 D-mannose [endoplasmic reticulum] + KLMA_10834_DSB_M9_misf_G2 [endoplasmic reticulum]

495. KLMA_10834_DSB_M9_ERNG_FL_NG_Htm1p_Pdi1P complex ER demanosylation (KLMA_10834_ERAD4A_sec_Mnl1p_Pdi1p_complex)
   5 H2O[endoplasmic reticulum] + KLMA_10834_DSB_M9_misf_G2 [endoplasmic reticulum] -> 5 D-mannose [endoplasmic reticulum] + KLMA_10834_DSB_M9_misf_G3 [endoplasmic reticulum]

496. KLMA 10834 DSB M9 cycle accumulation sec pdi1p ero1p complex (KLMA_10834_cycle_accumulation_sec_pdi1p_ero1p_complex)
   10 oxygen[endoplasmic reticulum] + 20 glutathione [endoplasmic reticulum] + KLMA_10834_DSB_M9_misf [endoplasmic reticulum] -> 10 glutathione disulfide [endoplasmic reticulum] + 10 hydrogen peroxide [endoplasmic reticulum] + KLMA_10834_DSB_M9_misf2 [endoplasmic reticulum]

497. KLMA 10834 DSB M9 cycle accumulation sec acc kar2p complex (KLMA_10834_cycle_accumulation_sec_acc_Kar2p_complex)
   120 H2O[endoplasmic reticulum] + 120 ATP [endoplasmic reticulum] + KLMA_10834_DSB_M9_misf2 [endoplasmic reticulum] -> 120 H+[endoplasmic reticulum] + 120 phosphate [endoplasmic reticulum] + 120 ADP [endoplasmic reticulum] + KLMA_10834_DSB_M9_misfolding_acc [endoplasmic reticulum]

498. KLMA_20008_OG_M1_ERNG_NG_OSTC_complex ER N-glycosylation (KLMA_20008_ERNG_NG_sec_OSTC_complex)
   3 Glucose(3)Mannose(9)GlucoseNAc(2)-PP-dolichol [endoplasmic reticulum] + KLMA_20008_OG_M1 [endoplasmic reticulum] -> 3 dolichyl phosphate[endoplasmic reticulum] + KLMA_20008_OG_M1_G3M9 [endoplasmic reticulum]

499. KLMA_20008_OG_M1_ERNG_FLI_NG_Cwh41p_complex ER Glycan trimming I (KLMA_20008_ERNG_FLI_NG_sec_Cwh41p_complex)
   3 H2O[endoplasmic reticulum] + KLMA_20008_OG_M1_G3M9 [endoplasmic reticulum] -> 3 D-glucose[endoplasmic reticulum] + KLMA_20008_OG_M1_G2M9 [endoplasmic reticulum]

500. KLMA_20008_OG_M1_ERNG_FLII_NG_Rot2p_complex ER Glycan trimming II (KLMA_20008_ERNG_FLII_NG_sec_Rot2p_complex)
   3 H2O[endoplasmic reticulum] + KLMA_20008_OG_M1_G2M9 [endoplasmic reticulum] -> 3 D-glucose[endoplasmic reticulum] + KLMA_20008_OG_M1_G1M9 [endoplasmic reticulum]

501. KLMA_20008_OG_M1_ERNG_FLIII_NG_Rot2p_complex ER Glycan trimming III (KLMA_20008_ERNG_FLIII_NG_sec_Rot2p_complex)
   3 H2O[endoplasmic reticulum] + KLMA_20008_OG_M1_G1M9 [endoplasmic reticulum] -> 3 D-glucose[endoplasmic reticulum] + KLMA_20008_OG_M1_M9 [endoplasmic reticulum]

502. KLMA_20008_OG_M1_ERNG_FLIV_NG_Mns1p_complex ER demanosylation I (KLMA_20008_ERNG_FLIV_NG_sec_Mns1p_complex)
   3 H2O[endoplasmic reticulum] + KLMA_20008_OG_M1_M9 [endoplasmic reticulum] -> 3 D-mannose [endoplasmic reticulum] + KLMA_20008_OG_M1_M8 [endoplasmic reticulum]

503. KLMA_20008_OG_M1_M8_COPII_TransM_ERGL1B_sec_Sec12p_Sar1p_Sec23p_Sec24p_Bet1p_Bos1p_complex Pre budding complex forming for soluble proteins (KLMA_20008_COPII_TransM_ERGL1B_sec_Sec12p_Sar1p_Sec23p_Sec24p_Bet1p_Bos1p_complex)
   H2O[endoplasmic reticulum] + GTP [endoplasmic reticulum] + KLMA_20008_OG_M1_M8 [endoplasmic reticulum] -> H+[endoplasmic reticulum] + GDP [endoplasmic reticulum] + phosphate [endoplasmic reticulum] + KLMA_20008_OG_M1_M8_COP_coated [endoplasmic reticulum]

504. KLMA_20008_OG_M1_M8_COPII_common_ERGLA_Sec12p_Sar1p_Sec23p_Sec24p_Erv29p COPII formation (KLMA_20008_COPII_ERGL_sec_Sec13p_Sec31p_Sec16p_Sed4p_Sec5p_Sec17p_complex)
   KLMA_20008_OG_M1_M8_COP_coated [endoplasmic reticulum] -> KLMA 20008 OG M1 M8 COP coated [cytoplasm]

505. KLMA_20008_OG_M1_M8_COPII_common_ERGLA_Ypt1p_Uso1p_bug1p_Bet3p_Bet5p_Trs20p_Trs23p_Trs31p_Trs33p COPII fusion (KLMA_20008_COPII_ERGL_sec_Ypt1p_Uso1p_bug1p_Bet3p_Bet5p_Trs20p_Trs23p_Trs31p_Trs33p_complex)
   H2O [cytoplasm] + GTP [cytoplasm] + KLMA 20008 OG M1 M8 COP coated [cytoplasm] -> H+ [cytoplasm] + phosphate [cytoplasm] + GDP [cytoplasm] + KLMA 20008 OG M1 M8[Golgi] [Golgi]

506. KLMA 20008 OG M1 M9 ERAD misfold sec Kar2p complex (KLMA_20008_misfold_ERAD_sec_Kar2p_complex)
   18 H2O[endoplasmic reticulum] + 18 ATP [endoplasmic reticulum] + KLMA_20008_OG_M1_M9 [endoplasmic reticulum] -> 18 H+[endoplasmic reticulum] + 18 phosphate [endoplasmic reticulum] + 18 ADP [endoplasmic reticulum] + KLMA_20008_OG_M1_M9_misf [endoplasmic reticulum]

507. KLMA_20085_GPI_G6_ERNG_NG_OSTC_complex ER N-glycosylation (KLMA_20085_ERNG_NG_sec_OSTC_complex)
   Glucose(3)Mannose(9)GlucoseNAc(2)-PP-dolichol [endoplasmic reticulum] + KLMA_20085_GPI_G6 [endoplasmic reticulum] -> dolichyl phosphate[endoplasmic reticulum] + KLMA_20085_GPI_G6_G3M9 [endoplasmic reticulum]

508. KLMA_20085_GPI_G6_ERNG_FLI_NG_Cwh41p_complex ER Glycan trimming I (KLMA_20085_ERNG_FLI_NG_sec_Cwh41p_complex)
   H2O[endoplasmic reticulum] + KLMA_20085_GPI_G6_G3M9 [endoplasmic reticulum] -> D-glucose[endoplasmic reticulum] + KLMA_20085_GPI_G6_G2M9 [endoplasmic reticulum]

509. KLMA_20085_GPI_G6_ERNG_FLII_NG_Rot2p_complex ER Glycan trimming II (KLMA_20085_ERNG_FLII_NG_sec_Rot2p_complex)
   H2O[endoplasmic reticulum] + KLMA_20085_GPI_G6_G2M9 [endoplasmic reticulum] -> D-glucose[endoplasmic reticulum] + KLMA_20085_GPI_G6_G1M9 [endoplasmic reticulum]

510. KLMA_20085_GPI_G6_ERNG_FLIII_NG_Rot2p_complex ER Glycan trimming III (KLMA_20085_ERNG_FLIII_NG_sec_Rot2p_complex)
   H2O[endoplasmic reticulum] + KLMA_20085_GPI_G6_G1M9 [endoplasmic reticulum] -> D-glucose[endoplasmic reticulum] + KLMA_20085_GPI_G6_M9 [endoplasmic reticulum]

511. KLMA_20085_GPI_G6_ERNG_FLIV_NG_Mns1p_complex ER demanosylation I (KLMA_20085_ERNG_FLIV_NG_sec_Mns1p_complex)
   H2O[endoplasmic reticulum] + KLMA_20085_GPI_G6_M9 [endoplasmic reticulum] -> D-mannose [endoplasmic reticulum] + KLMA_20085_GPI_G6_M8 [endoplasmic reticulum]

512. KLMA_20085_GPI_G6_M8_COPII_GPI_ERGL1C_sec_Sec12p_Sar1p_Sec23p_Sec24p_Emp24p_Erp1p_Erp2p_Erv25p_Bos1p_Bet1p_complex Pre budding complex forming for GPI-anchored proteins (KLMA_20085_COPII_GPI_ERGL1C_sec_Sec12p_Sar1p_Sec23p_Sec24p_Emp24p_Erp1p_Erp2p_Erv25p_Bos1p_Bet1p_complex)
   H2O[endoplasmic reticulum] + GTP [endoplasmic reticulum] + KLMA_20085_GPI_G6_M8 [endoplasmic reticulum] -> H+[endoplasmic reticulum] + GDP [endoplasmic reticulum] + phosphate [endoplasmic reticulum] + KLMA_20085_GPI_G6_M8_GPI_G1_COP [endoplasmic reticulum]

513. KLMA_20085_GPI_G6_M8_COPII_GPI_ERGLB_Sec13p_Sec31p_Sec16p_Sed4p_Sec5p_Sec17p COPII formation (KLMA_20085_COPII_ERGL_sec_Sec13p_Sec31p_Sec16p_Sed4p_Sec5p_Sec17p_complex)
   KLMA_20085_GPI_G6_M8_GPI_G1_COP [endoplasmic reticulum] -> KLMA 20085 GPI G6 M8 GPI G2 COP [cytoplasm]

514. KLMA_20085_GPI_G6_M8_COPII_GPI_ERGLB_Ypt1p_Uso1p_bug1p_Bet3p_Bet5p_Trs20p_Trs23p_Trs31p_Trs33p COPII fusion (KLMA_20085_COPII_ERGL_sec_Ypt1p_Uso1p_bug1p_Bet3p_Bet5p_Trs20p_Trs23p_Trs31p_Trs33p_complex)
   H2O [cytoplasm] + GTP [cytoplasm] + KLMA 20085 GPI G6 M8 GPI G2 COP [cytoplasm] -> H+ [cytoplasm] + phosphate [cytoplasm] + GDP [cytoplasm] + KLMA 20085 GPI G6 M8[Golgi] [Golgi]

515. KLMA 20085 GPI G6 M9 ERAD misfold sec Kar2p complex (KLMA_20085_misfold_ERAD_sec_Kar2p_complex)
   5 H2O[endoplasmic reticulum] + 5 ATP [endoplasmic reticulum] + KLMA_20085_GPI_G6_M9 [endoplasmic reticulum] -> 5 H+[endoplasmic reticulum] + 5 phosphate [endoplasmic reticulum] + 5 ADP [endoplasmic reticulum] + KLMA_20085_GPI_G6_M9_misf [endoplasmic reticulum]

516. KLMA_20114_OG_M1_ERNG_NG_OSTC_complex ER N-glycosylation (KLMA_20114_ERNG_NG_sec_OSTC_complex)
   Glucose(3)Mannose(9)GlucoseNAc(2)-PP-dolichol [endoplasmic reticulum] + KLMA_20114_OG_M1 [endoplasmic reticulum] -> dolichyl phosphate[endoplasmic reticulum] + KLMA_20114_OG_M1_G3M9 [endoplasmic reticulum]

517. KLMA_20114_OG_M1_ERNG_FLI_NG_Cwh41p_complex ER Glycan trimming I (KLMA_20114_ERNG_FLI_NG_sec_Cwh41p_complex)
   H2O[endoplasmic reticulum] + KLMA_20114_OG_M1_G3M9 [endoplasmic reticulum] -> D-glucose[endoplasmic reticulum] + KLMA_20114_OG_M1_G2M9 [endoplasmic reticulum]

518. KLMA_20114_OG_M1_ERNG_FLII_NG_Rot2p_complex ER Glycan trimming II (KLMA_20114_ERNG_FLII_NG_sec_Rot2p_complex)
   H2O[endoplasmic reticulum] + KLMA_20114_OG_M1_G2M9 [endoplasmic reticulum] -> D-glucose[endoplasmic reticulum] + KLMA_20114_OG_M1_G1M9 [endoplasmic reticulum]

519. KLMA_20114_OG_M1_ERNG_FLIII_NG_Rot2p_complex ER Glycan trimming III (KLMA_20114_ERNG_FLIII_NG_sec_Rot2p_complex)
   H2O[endoplasmic reticulum] + KLMA_20114_OG_M1_G1M9 [endoplasmic reticulum] -> D-glucose[endoplasmic reticulum] + KLMA_20114_OG_M1_M9 [endoplasmic reticulum]

520. KLMA_20114_OG_M1_ERNG_FLIV_NG_Mns1p_complex ER demanosylation I (KLMA_20114_ERNG_FLIV_NG_sec_Mns1p_complex)
   H2O[endoplasmic reticulum] + KLMA_20114_OG_M1_M9 [endoplasmic reticulum] -> D-mannose [endoplasmic reticulum] + KLMA_20114_OG_M1_M8 [endoplasmic reticulum]

521. KLMA_20114_OG_M1_M8_COPII_TransM_ERGL1B_sec_Sec12p_Sar1p_Sec23p_Sec24p_Bet1p_Bos1p_complex Pre budding complex forming for soluble proteins (KLMA_20114_COPII_TransM_ERGL1B_sec_Sec12p_Sar1p_Sec23p_Sec24p_Bet1p_Bos1p_complex)
   H2O[endoplasmic reticulum] + GTP [endoplasmic reticulum] + KLMA_20114_OG_M1_M8 [endoplasmic reticulum] -> H+[endoplasmic reticulum] + GDP [endoplasmic reticulum] + phosphate [endoplasmic reticulum] + KLMA_20114_OG_M1_M8_COP_coated [endoplasmic reticulum]

522. KLMA_20114_OG_M1_M8_COPII_common_ERGLA_Sec12p_Sar1p_Sec23p_Sec24p_Erv29p COPII formation (KLMA_20114_COPII_ERGL_sec_Sec13p_Sec31p_Sec16p_Sed4p_Sec5p_Sec17p_complex)
   KLMA_20114_OG_M1_M8_COP_coated [endoplasmic reticulum] -> KLMA 20114 OG M1 M8 COP coated [cytoplasm]

523. KLMA_20114_OG_M1_M8_COPII_common_ERGLA_Ypt1p_Uso1p_bug1p_Bet3p_Bet5p_Trs20p_Trs23p_Trs31p_Trs33p COPII fusion (KLMA_20114_COPII_ERGL_sec_Ypt1p_Uso1p_bug1p_Bet3p_Bet5p_Trs20p_Trs23p_Trs31p_Trs33p_complex)
   H2O [cytoplasm] + GTP [cytoplasm] + KLMA 20114 OG M1 M8 COP coated [cytoplasm] -> H+ [cytoplasm] + phosphate [cytoplasm] + GDP [cytoplasm] + KLMA 20114 OG M1 M8[Golgi] [Golgi]

524. KLMA 20114 OG M1 M9 ERAD misfold sec Kar2p complex (KLMA_20114_misfold_ERAD_sec_Kar2p_complex)
   12 H2O[endoplasmic reticulum] + 12 ATP [endoplasmic reticulum] + KLMA_20114_OG_M1_M9 [endoplasmic reticulum] -> 12 H+[endoplasmic reticulum] + 12 phosphate [endoplasmic reticulum] + 12 ADP [endoplasmic reticulum] + KLMA_20114_OG_M1_M9_misf [endoplasmic reticulum]

525. KLMA_20151_ERNG_NG_OSTC_complex ER N-glycosylation (KLMA_20151_ERNG_NG_sec_OSTC_complex)
   3 Glucose(3)Mannose(9)GlucoseNAc(2)-PP-dolichol [endoplasmic reticulum] + KLMA_20151 [endoplasmic reticulum] -> 3 dolichyl phosphate[endoplasmic reticulum] + KLMA_20151_G3M9 [endoplasmic reticulum]

526. KLMA_20151_ERNG_FLI_NG_Cwh41p_complex ER Glycan trimming I (KLMA_20151_ERNG_FLI_NG_sec_Cwh41p_complex)
   3 H2O[endoplasmic reticulum] + KLMA_20151_G3M9 [endoplasmic reticulum] -> 3 D-glucose[endoplasmic reticulum] + KLMA_20151_G2M9 [endoplasmic reticulum]

527. KLMA_20151_ERNG_FLII_NG_Rot2p_complex ER Glycan trimming II (KLMA_20151_ERNG_FLII_NG_sec_Rot2p_complex)
   3 H2O[endoplasmic reticulum] + KLMA_20151_G2M9 [endoplasmic reticulum] -> 3 D-glucose[endoplasmic reticulum] + KLMA_20151_G1M9 [endoplasmic reticulum]

528. KLMA_20151_ERNG_FLIII_NG_Rot2p_complex ER Glycan trimming III (KLMA_20151_ERNG_FLIII_NG_sec_Rot2p_complex)
   3 H2O[endoplasmic reticulum] + KLMA_20151_G1M9 [endoplasmic reticulum] -> 3 D-glucose[endoplasmic reticulum] + KLMA_20151_M9 [endoplasmic reticulum]

529. KLMA_20151_ERNG_FLIV_NG_Mns1p_complex ER demanosylation I (KLMA_20151_ERNG_FLIV_NG_sec_Mns1p_complex)
   3 H2O[endoplasmic reticulum] + KLMA_20151_M9 [endoplasmic reticulum] -> 3 D-mannose [endoplasmic reticulum] + KLMA_20151_M8 [endoplasmic reticulum]

530. KLMA_20151_M8_COPII_TransM_ERGL1B_sec_Sec12p_Sar1p_Sec23p_Sec24p_Bet1p_Bos1p_complex Pre budding complex forming for soluble proteins (KLMA_20151_COPII_TransM_ERGL1B_sec_Sec12p_Sar1p_Sec23p_Sec24p_Bet1p_Bos1p_complex)
   H2O[endoplasmic reticulum] + GTP [endoplasmic reticulum] + KLMA_20151_M8 [endoplasmic reticulum] -> H+[endoplasmic reticulum] + GDP [endoplasmic reticulum] + phosphate [endoplasmic reticulum] + KLMA_20151_M8_COP_coated [endoplasmic reticulum]

531. KLMA_20151_M8_COPII_common_ERGLA_Sec12p_Sar1p_Sec23p_Sec24p_Erv29p COPII formation (KLMA_20151_COPII_ERGL_sec_Sec13p_Sec31p_Sec16p_Sed4p_Sec5p_Sec17p_complex)
   KLMA_20151_M8_COP_coated [endoplasmic reticulum] -> KLMA 20151 M8 COP coated [cytoplasm]

532. KLMA_20151_M8_COPII_common_ERGLA_Ypt1p_Uso1p_bug1p_Bet3p_Bet5p_Trs20p_Trs23p_Trs31p_Trs33p COPII fusion (KLMA_20151_COPII_ERGL_sec_Ypt1p_Uso1p_bug1p_Bet3p_Bet5p_Trs20p_Trs23p_Trs31p_Trs33p_complex)
   H2O [cytoplasm] + GTP [cytoplasm] + KLMA 20151 M8 COP coated [cytoplasm] -> H+ [cytoplasm] + phosphate [cytoplasm] + GDP [cytoplasm] + KLMA 20151 M8[Golgi] [Golgi]

533. KLMA 20151 M9 ERAD misfold sec Kar2p complex (KLMA_20151_misfold_ERAD_sec_Kar2p_complex)
   14 H2O[endoplasmic reticulum] + 14 ATP [endoplasmic reticulum] + KLMA_20151_M9 [endoplasmic reticulum] -> 14 H+[endoplasmic reticulum] + 14 phosphate [endoplasmic reticulum] + 14 ADP [endoplasmic reticulum] + KLMA_20151_M9_misf [endoplasmic reticulum]

534. KLMA_20221_ERNG_NG_OSTC_complex ER N-glycosylation (KLMA_20221_ERNG_NG_sec_OSTC_complex)
   2 Glucose(3)Mannose(9)GlucoseNAc(2)-PP-dolichol [endoplasmic reticulum] + KLMA_20221 [endoplasmic reticulum] -> 2 dolichyl phosphate[endoplasmic reticulum] + KLMA_20221_G3M9 [endoplasmic reticulum]

535. KLMA_20221_ERNG_FLI_NG_Cwh41p_complex ER Glycan trimming I (KLMA_20221_ERNG_FLI_NG_sec_Cwh41p_complex)
   2 H2O[endoplasmic reticulum] + KLMA_20221_G3M9 [endoplasmic reticulum] -> 2 D-glucose[endoplasmic reticulum] + KLMA_20221_G2M9 [endoplasmic reticulum]

536. KLMA_20221_ERNG_FLII_NG_Rot2p_complex ER Glycan trimming II (KLMA_20221_ERNG_FLII_NG_sec_Rot2p_complex)
   2 H2O[endoplasmic reticulum] + KLMA_20221_G2M9 [endoplasmic reticulum] -> 2 D-glucose[endoplasmic reticulum] + KLMA_20221_G1M9 [endoplasmic reticulum]

537. KLMA_20221_ERNG_FLIII_NG_Rot2p_complex ER Glycan trimming III (KLMA_20221_ERNG_FLIII_NG_sec_Rot2p_complex)
   2 H2O[endoplasmic reticulum] + KLMA_20221_G1M9 [endoplasmic reticulum] -> 2 D-glucose[endoplasmic reticulum] + KLMA_20221_M9 [endoplasmic reticulum]

538. KLMA_20221_ERNG_FLIV_NG_Mns1p_complex ER demanosylation I (KLMA_20221_ERNG_FLIV_NG_sec_Mns1p_complex)
   2 H2O[endoplasmic reticulum] + KLMA_20221_M9 [endoplasmic reticulum] -> 2 D-mannose [endoplasmic reticulum] + KLMA_20221_M8 [endoplasmic reticulum]

539. KLMA_20221_M8_COPII_TransM_ERGL1B_sec_Sec12p_Sar1p_Sec23p_Sec24p_Bet1p_Bos1p_complex Pre budding complex forming for soluble proteins (KLMA_20221_COPII_TransM_ERGL1B_sec_Sec12p_Sar1p_Sec23p_Sec24p_Bet1p_Bos1p_complex)
   H2O[endoplasmic reticulum] + GTP [endoplasmic reticulum] + KLMA_20221_M8 [endoplasmic reticulum] -> H+[endoplasmic reticulum] + GDP [endoplasmic reticulum] + phosphate [endoplasmic reticulum] + KLMA_20221_M8_COP_coated [endoplasmic reticulum]

540. KLMA_20221_M8_COPII_common_ERGLA_Sec12p_Sar1p_Sec23p_Sec24p_Erv29p COPII formation (KLMA_20221_COPII_ERGL_sec_Sec13p_Sec31p_Sec16p_Sed4p_Sec5p_Sec17p_complex)
   KLMA_20221_M8_COP_coated [endoplasmic reticulum] -> KLMA 20221 M8 COP coated [cytoplasm]

541. KLMA_20221_M8_COPII_common_ERGLA_Ypt1p_Uso1p_bug1p_Bet3p_Bet5p_Trs20p_Trs23p_Trs31p_Trs33p COPII fusion (KLMA_20221_COPII_ERGL_sec_Ypt1p_Uso1p_bug1p_Bet3p_Bet5p_Trs20p_Trs23p_Trs31p_Trs33p_complex)
   H2O [cytoplasm] + GTP [cytoplasm] + KLMA 20221 M8 COP coated [cytoplasm] -> H+ [cytoplasm] + phosphate [cytoplasm] + GDP [cytoplasm] + KLMA 20221 M8[Golgi] [Golgi]

542. KLMA 20221 M9 ERAD misfold sec Kar2p complex (KLMA_20221_misfold_ERAD_sec_Kar2p_complex)
   14 H2O[endoplasmic reticulum] + 14 ATP [endoplasmic reticulum] + KLMA_20221_M9 [endoplasmic reticulum] -> 14 H+[endoplasmic reticulum] + 14 phosphate [endoplasmic reticulum] + 14 ADP [endoplasmic reticulum] + KLMA_20221_M9_misf [endoplasmic reticulum]

543. KLMA_20272_OG_M1_ERNG_NG_OSTC_complex ER N-glycosylation (KLMA_20272_ERNG_NG_sec_OSTC_complex)
   3 Glucose(3)Mannose(9)GlucoseNAc(2)-PP-dolichol [endoplasmic reticulum] + KLMA_20272_OG_M1 [endoplasmic reticulum] -> 3 dolichyl phosphate[endoplasmic reticulum] + KLMA_20272_OG_M1_G3M9 [endoplasmic reticulum]

544. KLMA_20272_OG_M1_ERNG_FLI_NG_Cwh41p_complex ER Glycan trimming I (KLMA_20272_ERNG_FLI_NG_sec_Cwh41p_complex)
   3 H2O[endoplasmic reticulum] + KLMA_20272_OG_M1_G3M9 [endoplasmic reticulum] -> 3 D-glucose[endoplasmic reticulum] + KLMA_20272_OG_M1_G2M9 [endoplasmic reticulum]

545. KLMA_20272_OG_M1_ERNG_FLII_NG_Rot2p_complex ER Glycan trimming II (KLMA_20272_ERNG_FLII_NG_sec_Rot2p_complex)
   3 H2O[endoplasmic reticulum] + KLMA_20272_OG_M1_G2M9 [endoplasmic reticulum] -> 3 D-glucose[endoplasmic reticulum] + KLMA_20272_OG_M1_G1M9 [endoplasmic reticulum]

546. KLMA_20272_OG_M1_ERNG_FLIII_NG_Rot2p_complex ER Glycan trimming III (KLMA_20272_ERNG_FLIII_NG_sec_Rot2p_complex)
   3 H2O[endoplasmic reticulum] + KLMA_20272_OG_M1_G1M9 [endoplasmic reticulum] -> 3 D-glucose[endoplasmic reticulum] + KLMA_20272_OG_M1_M9 [endoplasmic reticulum]

547. KLMA_20272_OG_M1_ERNG_FLIV_NG_Mns1p_complex ER demanosylation I (KLMA_20272_ERNG_FLIV_NG_sec_Mns1p_complex)
   3 H2O[endoplasmic reticulum] + KLMA_20272_OG_M1_M9 [endoplasmic reticulum] -> 3 D-mannose [endoplasmic reticulum] + KLMA_20272_OG_M1_M8 [endoplasmic reticulum]

548. KLMA_20272_OG_M1_M8_s_COPII_normal_ERGL1A_sec_Sec12p_Sar1p_Sec23p_Sec24p_Erv29p_Bet1p_Bos1p_complex Pre budding complex forming for soluble proteins (KLMA_20272_COPII_normal_ERGL1A_sec_Sec12p_Sar1p_Sec23p_Sec24p_Erv29p_Bet1p_Bos1p_complex)
   H2O[endoplasmic reticulum] + GTP [endoplasmic reticulum] + KLMA_20272_OG_M1_M8 [endoplasmic reticulum] -> H+[endoplasmic reticulum] + GDP [endoplasmic reticulum] + phosphate [endoplasmic reticulum] + KLMA_20272_OG_M1_M8_COP_coated [endoplasmic reticulum]

549. KLMA_20272_OG_M1_M8_COPII_common_ERGLA_Sec12p_Sar1p_Sec23p_Sec24p_Erv29p COPII formation (KLMA_20272_COPII_ERGL_sec_Sec13p_Sec31p_Sec16p_Sed4p_Sec5p_Sec17p_complex)
   KLMA_20272_OG_M1_M8_COP_coated [endoplasmic reticulum] -> KLMA 20272 OG M1 M8 COP coated [cytoplasm]

550. KLMA_20272_OG_M1_M8_COPII_common_ERGLA_Ypt1p_Uso1p_bug1p_Bet3p_Bet5p_Trs20p_Trs23p_Trs31p_Trs33p COPII fusion (KLMA_20272_COPII_ERGL_sec_Ypt1p_Uso1p_bug1p_Bet3p_Bet5p_Trs20p_Trs23p_Trs31p_Trs33p_complex)
   H2O [cytoplasm] + GTP [cytoplasm] + KLMA 20272 OG M1 M8 COP coated [cytoplasm] -> H+ [cytoplasm] + phosphate [cytoplasm] + GDP [cytoplasm] + KLMA 20272 OG M1 M8[Golgi] [Golgi]

551. KLMA 20272 OG M1 M9 ERAD misfold sec Kar2p complex (KLMA_20272_misfold_ERAD_sec_Kar2p_complex)
   22 H2O[endoplasmic reticulum] + 22 ATP [endoplasmic reticulum] + KLMA_20272_OG_M1_M9 [endoplasmic reticulum] -> 22 H+[endoplasmic reticulum] + 22 phosphate [endoplasmic reticulum] + 22 ADP [endoplasmic reticulum] + KLMA_20272_OG_M1_M9_misf [endoplasmic reticulum]

552. KLMA_20284_ERNG_NG_OSTC_complex ER N-glycosylation (KLMA_20284_ERNG_NG_sec_OSTC_complex)
   Glucose(3)Mannose(9)GlucoseNAc(2)-PP-dolichol [endoplasmic reticulum] + KLMA_20284 [endoplasmic reticulum] -> dolichyl phosphate[endoplasmic reticulum] + KLMA_20284_G3M9 [endoplasmic reticulum]

553. KLMA_20284_ERNG_FLI_NG_Cwh41p_complex ER Glycan trimming I (KLMA_20284_ERNG_FLI_NG_sec_Cwh41p_complex)
   H2O[endoplasmic reticulum] + KLMA_20284_G3M9 [endoplasmic reticulum] -> D-glucose[endoplasmic reticulum] + KLMA_20284_G2M9 [endoplasmic reticulum]

554. KLMA_20284_ERNG_FLII_NG_Rot2p_complex ER Glycan trimming II (KLMA_20284_ERNG_FLII_NG_sec_Rot2p_complex)
   H2O[endoplasmic reticulum] + KLMA_20284_G2M9 [endoplasmic reticulum] -> D-glucose[endoplasmic reticulum] + KLMA_20284_G1M9 [endoplasmic reticulum]

555. KLMA_20284_ERNG_FLIII_NG_Rot2p_complex ER Glycan trimming III (KLMA_20284_ERNG_FLIII_NG_sec_Rot2p_complex)
   H2O[endoplasmic reticulum] + KLMA_20284_G1M9 [endoplasmic reticulum] -> D-glucose[endoplasmic reticulum] + KLMA_20284_M9 [endoplasmic reticulum]

556. KLMA_20284_ERNG_FLIV_NG_Mns1p_complex ER demanosylation I (KLMA_20284_ERNG_FLIV_NG_sec_Mns1p_complex)
   H2O[endoplasmic reticulum] + KLMA_20284_M9 [endoplasmic reticulum] -> D-mannose [endoplasmic reticulum] + KLMA_20284_M8 [endoplasmic reticulum]

557. KLMA_20284_M8_COPII_TransM_ERGL1B_sec_Sec12p_Sar1p_Sec23p_Sec24p_Bet1p_Bos1p_complex Pre budding complex forming for soluble proteins (KLMA_20284_COPII_TransM_ERGL1B_sec_Sec12p_Sar1p_Sec23p_Sec24p_Bet1p_Bos1p_complex)
   H2O[endoplasmic reticulum] + GTP [endoplasmic reticulum] + KLMA_20284_M8 [endoplasmic reticulum] -> H+[endoplasmic reticulum] + GDP [endoplasmic reticulum] + phosphate [endoplasmic reticulum] + KLMA_20284_M8_COP_coated [endoplasmic reticulum]

558. KLMA_20284_M8_COPII_common_ERGLA_Sec12p_Sar1p_Sec23p_Sec24p_Erv29p COPII formation (KLMA_20284_COPII_ERGL_sec_Sec13p_Sec31p_Sec16p_Sed4p_Sec5p_Sec17p_complex)
   KLMA_20284_M8_COP_coated [endoplasmic reticulum] -> KLMA 20284 M8 COP coated [cytoplasm]

559. KLMA_20284_M8_COPII_common_ERGLA_Ypt1p_Uso1p_bug1p_Bet3p_Bet5p_Trs20p_Trs23p_Trs31p_Trs33p COPII fusion (KLMA_20284_COPII_ERGL_sec_Ypt1p_Uso1p_bug1p_Bet3p_Bet5p_Trs20p_Trs23p_Trs31p_Trs33p_complex)
   H2O [cytoplasm] + GTP [cytoplasm] + KLMA 20284 M8 COP coated [cytoplasm] -> H+ [cytoplasm] + phosphate [cytoplasm] + GDP [cytoplasm] + KLMA 20284 M8[Golgi] [Golgi]

560. KLMA 20284 M9 ERAD misfold sec Kar2p complex (KLMA_20284_misfold_ERAD_sec_Kar2p_complex)
   14 H2O[endoplasmic reticulum] + 14 ATP [endoplasmic reticulum] + KLMA_20284_M9 [endoplasmic reticulum] -> 14 H+[endoplasmic reticulum] + 14 phosphate [endoplasmic reticulum] + 14 ADP [endoplasmic reticulum] + KLMA_20284_M9_misf [endoplasmic reticulum]

561. KLMA_20319_ERNG_NG_OSTC_complex ER N-glycosylation (KLMA_20319_ERNG_NG_sec_OSTC_complex)
   Glucose(3)Mannose(9)GlucoseNAc(2)-PP-dolichol [endoplasmic reticulum] + KLMA_20319 [endoplasmic reticulum] -> dolichyl phosphate[endoplasmic reticulum] + KLMA_20319_G3M9 [endoplasmic reticulum]

562. KLMA_20319_ERNG_FLI_NG_Cwh41p_complex ER Glycan trimming I (KLMA_20319_ERNG_FLI_NG_sec_Cwh41p_complex)
   H2O[endoplasmic reticulum] + KLMA_20319_G3M9 [endoplasmic reticulum] -> D-glucose[endoplasmic reticulum] + KLMA_20319_G2M9 [endoplasmic reticulum]

563. KLMA_20319_ERNG_FLII_NG_Rot2p_complex ER Glycan trimming II (KLMA_20319_ERNG_FLII_NG_sec_Rot2p_complex)
   H2O[endoplasmic reticulum] + KLMA_20319_G2M9 [endoplasmic reticulum] -> D-glucose[endoplasmic reticulum] + KLMA_20319_G1M9 [endoplasmic reticulum]

564. KLMA_20319_ERNG_FLIII_NG_Rot2p_complex ER Glycan trimming III (KLMA_20319_ERNG_FLIII_NG_sec_Rot2p_complex)
   H2O[endoplasmic reticulum] + KLMA_20319_G1M9 [endoplasmic reticulum] -> D-glucose[endoplasmic reticulum] + KLMA_20319_M9 [endoplasmic reticulum]

565. KLMA_20319_ERNG_FLIV_NG_Mns1p_complex ER demanosylation I (KLMA_20319_ERNG_FLIV_NG_sec_Mns1p_complex)
   H2O[endoplasmic reticulum] + KLMA_20319_M9 [endoplasmic reticulum] -> D-mannose [endoplasmic reticulum] + KLMA_20319_M8 [endoplasmic reticulum]

566. KLMA_20319_M8_COPII_TransM_ERGL1B_sec_Sec12p_Sar1p_Sec23p_Sec24p_Bet1p_Bos1p_complex Pre budding complex forming for soluble proteins (KLMA_20319_COPII_TransM_ERGL1B_sec_Sec12p_Sar1p_Sec23p_Sec24p_Bet1p_Bos1p_complex)
   H2O[endoplasmic reticulum] + GTP [endoplasmic reticulum] + KLMA_20319_M8 [endoplasmic reticulum] -> H+[endoplasmic reticulum] + GDP [endoplasmic reticulum] + phosphate [endoplasmic reticulum] + KLMA_20319_M8_COP_coated [endoplasmic reticulum]

567. KLMA_20319_M8_COPII_common_ERGLA_Sec12p_Sar1p_Sec23p_Sec24p_Erv29p COPII formation (KLMA_20319_COPII_ERGL_sec_Sec13p_Sec31p_Sec16p_Sed4p_Sec5p_Sec17p_complex)
   KLMA_20319_M8_COP_coated [endoplasmic reticulum] -> KLMA 20319 M8 COP coated [cytoplasm]

568. KLMA_20319_M8_COPII_common_ERGLA_Ypt1p_Uso1p_bug1p_Bet3p_Bet5p_Trs20p_Trs23p_Trs31p_Trs33p COPII fusion (KLMA_20319_COPII_ERGL_sec_Ypt1p_Uso1p_bug1p_Bet3p_Bet5p_Trs20p_Trs23p_Trs31p_Trs33p_complex)
   H2O [cytoplasm] + GTP [cytoplasm] + KLMA 20319 M8 COP coated [cytoplasm] -> H+ [cytoplasm] + phosphate [cytoplasm] + GDP [cytoplasm] + KLMA 20319 M8[Golgi] [Golgi]

569. KLMA 20319 M9 ERAD misfold sec Kar2p complex (KLMA_20319_misfold_ERAD_sec_Kar2p_complex)
   7 H2O[endoplasmic reticulum] + 7 ATP [endoplasmic reticulum] + KLMA_20319_M9 [endoplasmic reticulum] -> 7 H+[endoplasmic reticulum] + 7 phosphate [endoplasmic reticulum] + 7 ADP [endoplasmic reticulum] + KLMA_20319_M9_misf [endoplasmic reticulum]

570. KLMA_20366_ERNG_NG_OSTC_complex ER N-glycosylation (KLMA_20366_ERNG_NG_sec_OSTC_complex)
   2 Glucose(3)Mannose(9)GlucoseNAc(2)-PP-dolichol [endoplasmic reticulum] + KLMA_20366 [endoplasmic reticulum] -> 2 dolichyl phosphate[endoplasmic reticulum] + KLMA_20366_G3M9 [endoplasmic reticulum]

571. KLMA_20366_ERNG_FLI_NG_Cwh41p_complex ER Glycan trimming I (KLMA_20366_ERNG_FLI_NG_sec_Cwh41p_complex)
   2 H2O[endoplasmic reticulum] + KLMA_20366_G3M9 [endoplasmic reticulum] -> 2 D-glucose[endoplasmic reticulum] + KLMA_20366_G2M9 [endoplasmic reticulum]

572. KLMA_20366_ERNG_FLII_NG_Rot2p_complex ER Glycan trimming II (KLMA_20366_ERNG_FLII_NG_sec_Rot2p_complex)
   2 H2O[endoplasmic reticulum] + KLMA_20366_G2M9 [endoplasmic reticulum] -> 2 D-glucose[endoplasmic reticulum] + KLMA_20366_G1M9 [endoplasmic reticulum]

573. KLMA_20366_ERNG_FLIII_NG_Rot2p_complex ER Glycan trimming III (KLMA_20366_ERNG_FLIII_NG_sec_Rot2p_complex)
   2 H2O[endoplasmic reticulum] + KLMA_20366_G1M9 [endoplasmic reticulum] -> 2 D-glucose[endoplasmic reticulum] + KLMA_20366_M9 [endoplasmic reticulum]

574. KLMA_20366_ERNG_FLIV_NG_Mns1p_complex ER demanosylation I (KLMA_20366_ERNG_FLIV_NG_sec_Mns1p_complex)
   2 H2O[endoplasmic reticulum] + KLMA_20366_M9 [endoplasmic reticulum] -> 2 D-mannose [endoplasmic reticulum] + KLMA_20366_M8 [endoplasmic reticulum]

575. KLMA_20366_M8_COPII_TransM_ERGL1B_sec_Sec12p_Sar1p_Sec23p_Sec24p_Bet1p_Bos1p_complex Pre budding complex forming for soluble proteins (KLMA_20366_COPII_TransM_ERGL1B_sec_Sec12p_Sar1p_Sec23p_Sec24p_Bet1p_Bos1p_complex)
   H2O[endoplasmic reticulum] + GTP [endoplasmic reticulum] + KLMA_20366_M8 [endoplasmic reticulum] -> H+[endoplasmic reticulum] + GDP [endoplasmic reticulum] + phosphate [endoplasmic reticulum] + KLMA_20366_M8_COP_coated [endoplasmic reticulum]

576. KLMA_20366_M8_COPII_common_ERGLA_Sec12p_Sar1p_Sec23p_Sec24p_Erv29p COPII formation (KLMA_20366_COPII_ERGL_sec_Sec13p_Sec31p_Sec16p_Sed4p_Sec5p_Sec17p_complex)
   KLMA_20366_M8_COP_coated [endoplasmic reticulum] -> KLMA 20366 M8 COP coated [cytoplasm]

577. KLMA_20366_M8_COPII_common_ERGLA_Ypt1p_Uso1p_bug1p_Bet3p_Bet5p_Trs20p_Trs23p_Trs31p_Trs33p COPII fusion (KLMA_20366_COPII_ERGL_sec_Ypt1p_Uso1p_bug1p_Bet3p_Bet5p_Trs20p_Trs23p_Trs31p_Trs33p_complex)
   H2O [cytoplasm] + GTP [cytoplasm] + KLMA 20366 M8 COP coated [cytoplasm] -> H+ [cytoplasm] + phosphate [cytoplasm] + GDP [cytoplasm] + KLMA 20366 M8[Golgi] [Golgi]

578. KLMA 20366 M9 ERAD misfold sec Kar2p complex (KLMA_20366_misfold_ERAD_sec_Kar2p_complex)
   13 H2O[endoplasmic reticulum] + 13 ATP [endoplasmic reticulum] + KLMA_20366_M9 [endoplasmic reticulum] -> 13 H+[endoplasmic reticulum] + 13 phosphate [endoplasmic reticulum] + 13 ADP [endoplasmic reticulum] + KLMA_20366_M9_misf [endoplasmic reticulum]

579. KLMA_20402_ERNG_NG_OSTC_complex ER N-glycosylation (KLMA_20402_ERNG_NG_sec_OSTC_complex)
   Glucose(3)Mannose(9)GlucoseNAc(2)-PP-dolichol [endoplasmic reticulum] + KLMA_20402 [endoplasmic reticulum] -> dolichyl phosphate[endoplasmic reticulum] + KLMA_20402_G3M9 [endoplasmic reticulum]

580. KLMA_20402_ERNG_FLI_NG_Cwh41p_complex ER Glycan trimming I (KLMA_20402_ERNG_FLI_NG_sec_Cwh41p_complex)
   H2O[endoplasmic reticulum] + KLMA_20402_G3M9 [endoplasmic reticulum] -> D-glucose[endoplasmic reticulum] + KLMA_20402_G2M9 [endoplasmic reticulum]

581. KLMA_20402_ERNG_FLII_NG_Rot2p_complex ER Glycan trimming II (KLMA_20402_ERNG_FLII_NG_sec_Rot2p_complex)
   H2O[endoplasmic reticulum] + KLMA_20402_G2M9 [endoplasmic reticulum] -> D-glucose[endoplasmic reticulum] + KLMA_20402_G1M9 [endoplasmic reticulum]

582. KLMA_20402_ERNG_FLIII_NG_Rot2p_complex ER Glycan trimming III (KLMA_20402_ERNG_FLIII_NG_sec_Rot2p_complex)
   H2O[endoplasmic reticulum] + KLMA_20402_G1M9 [endoplasmic reticulum] -> D-glucose[endoplasmic reticulum] + KLMA_20402_M9 [endoplasmic reticulum]

583. KLMA_20402_ERNG_FLIV_NG_Mns1p_complex ER demanosylation I (KLMA_20402_ERNG_FLIV_NG_sec_Mns1p_complex)
   H2O[endoplasmic reticulum] + KLMA_20402_M9 [endoplasmic reticulum] -> D-mannose [endoplasmic reticulum] + KLMA_20402_M8 [endoplasmic reticulum]

584. KLMA_20402_M8_COPII_TransM_ERGL1B_sec_Sec12p_Sar1p_Sec23p_Sec24p_Bet1p_Bos1p_complex Pre budding complex forming for soluble proteins (KLMA_20402_COPII_TransM_ERGL1B_sec_Sec12p_Sar1p_Sec23p_Sec24p_Bet1p_Bos1p_complex)
   H2O[endoplasmic reticulum] + GTP [endoplasmic reticulum] + KLMA_20402_M8 [endoplasmic reticulum] -> H+[endoplasmic reticulum] + GDP [endoplasmic reticulum] + phosphate [endoplasmic reticulum] + KLMA_20402_M8_COP_coated [endoplasmic reticulum]

585. KLMA_20402_M8_COPII_common_ERGLA_Sec12p_Sar1p_Sec23p_Sec24p_Erv29p COPII formation (KLMA_20402_COPII_ERGL_sec_Sec13p_Sec31p_Sec16p_Sed4p_Sec5p_Sec17p_complex)
   KLMA_20402_M8_COP_coated [endoplasmic reticulum] -> KLMA 20402 M8 COP coated [cytoplasm]

586. KLMA_20402_M8_COPII_common_ERGLA_Ypt1p_Uso1p_bug1p_Bet3p_Bet5p_Trs20p_Trs23p_Trs31p_Trs33p COPII fusion (KLMA_20402_COPII_ERGL_sec_Ypt1p_Uso1p_bug1p_Bet3p_Bet5p_Trs20p_Trs23p_Trs31p_Trs33p_complex)
   H2O [cytoplasm] + GTP [cytoplasm] + KLMA 20402 M8 COP coated [cytoplasm] -> H+ [cytoplasm] + phosphate [cytoplasm] + GDP [cytoplasm] + KLMA 20402 M8[Golgi] [Golgi]

587. KLMA 20402 M9 ERAD misfold sec Kar2p complex (KLMA_20402_misfold_ERAD_sec_Kar2p_complex)
   13 H2O[endoplasmic reticulum] + 13 ATP [endoplasmic reticulum] + KLMA_20402_M9 [endoplasmic reticulum] -> 13 H+[endoplasmic reticulum] + 13 phosphate [endoplasmic reticulum] + 13 ADP [endoplasmic reticulum] + KLMA_20402_M9_misf [endoplasmic reticulum]

588. KLMA_20405_ERNG_NG_OSTC_complex ER N-glycosylation (KLMA_20405_ERNG_NG_sec_OSTC_complex)
   2 Glucose(3)Mannose(9)GlucoseNAc(2)-PP-dolichol [endoplasmic reticulum] + KLMA_20405 [endoplasmic reticulum] -> 2 dolichyl phosphate[endoplasmic reticulum] + KLMA_20405_G3M9 [endoplasmic reticulum]

589. KLMA_20405_ERNG_FLI_NG_Cwh41p_complex ER Glycan trimming I (KLMA_20405_ERNG_FLI_NG_sec_Cwh41p_complex)
   2 H2O[endoplasmic reticulum] + KLMA_20405_G3M9 [endoplasmic reticulum] -> 2 D-glucose[endoplasmic reticulum] + KLMA_20405_G2M9 [endoplasmic reticulum]

590. KLMA_20405_ERNG_FLII_NG_Rot2p_complex ER Glycan trimming II (KLMA_20405_ERNG_FLII_NG_sec_Rot2p_complex)
   2 H2O[endoplasmic reticulum] + KLMA_20405_G2M9 [endoplasmic reticulum] -> 2 D-glucose[endoplasmic reticulum] + KLMA_20405_G1M9 [endoplasmic reticulum]

591. KLMA_20405_ERNG_FLIII_NG_Rot2p_complex ER Glycan trimming III (KLMA_20405_ERNG_FLIII_NG_sec_Rot2p_complex)
   2 H2O[endoplasmic reticulum] + KLMA_20405_G1M9 [endoplasmic reticulum] -> 2 D-glucose[endoplasmic reticulum] + KLMA_20405_M9 [endoplasmic reticulum]

592. KLMA_20405_ERNG_FLIV_NG_Mns1p_complex ER demanosylation I (KLMA_20405_ERNG_FLIV_NG_sec_Mns1p_complex)
   2 H2O[endoplasmic reticulum] + KLMA_20405_M9 [endoplasmic reticulum] -> 2 D-mannose [endoplasmic reticulum] + KLMA_20405_M8 [endoplasmic reticulum]

593. KLMA_20405_M8_COPII_TransM_ERGL1B_sec_Sec12p_Sar1p_Sec23p_Sec24p_Bet1p_Bos1p_complex Pre budding complex forming for soluble proteins (KLMA_20405_COPII_TransM_ERGL1B_sec_Sec12p_Sar1p_Sec23p_Sec24p_Bet1p_Bos1p_complex)
   H2O[endoplasmic reticulum] + GTP [endoplasmic reticulum] + KLMA_20405_M8 [endoplasmic reticulum] -> H+[endoplasmic reticulum] + GDP [endoplasmic reticulum] + phosphate [endoplasmic reticulum] + KLMA_20405_M8_COP_coated [endoplasmic reticulum]

594. KLMA_20405_M8_COPII_common_ERGLA_Sec12p_Sar1p_Sec23p_Sec24p_Erv29p COPII formation (KLMA_20405_COPII_ERGL_sec_Sec13p_Sec31p_Sec16p_Sed4p_Sec5p_Sec17p_complex)
   KLMA_20405_M8_COP_coated [endoplasmic reticulum] -> KLMA 20405 M8 COP coated [cytoplasm]

595. KLMA_20405_M8_COPII_common_ERGLA_Ypt1p_Uso1p_bug1p_Bet3p_Bet5p_Trs20p_Trs23p_Trs31p_Trs33p COPII fusion (KLMA_20405_COPII_ERGL_sec_Ypt1p_Uso1p_bug1p_Bet3p_Bet5p_Trs20p_Trs23p_Trs31p_Trs33p_complex)
   H2O [cytoplasm] + GTP [cytoplasm] + KLMA 20405 M8 COP coated [cytoplasm] -> H+ [cytoplasm] + phosphate [cytoplasm] + GDP [cytoplasm] + KLMA 20405 M8[Golgi] [Golgi]

596. KLMA 20405 M9 ERAD misfold sec Kar2p complex (KLMA_20405_misfold_ERAD_sec_Kar2p_complex)
   11 H2O[endoplasmic reticulum] + 11 ATP [endoplasmic reticulum] + KLMA_20405_M9 [endoplasmic reticulum] -> 11 H+[endoplasmic reticulum] + 11 phosphate [endoplasmic reticulum] + 11 ADP [endoplasmic reticulum] + KLMA_20405_M9_misf [endoplasmic reticulum]

597. KLMA_20423_ERNG_NG_OSTC_complex ER N-glycosylation (KLMA_20423_ERNG_NG_sec_OSTC_complex)
   Glucose(3)Mannose(9)GlucoseNAc(2)-PP-dolichol [endoplasmic reticulum] + KLMA_20423 [endoplasmic reticulum] -> dolichyl phosphate[endoplasmic reticulum] + KLMA_20423_G3M9 [endoplasmic reticulum]

598. KLMA_20423_ERNG_FLI_NG_Cwh41p_complex ER Glycan trimming I (KLMA_20423_ERNG_FLI_NG_sec_Cwh41p_complex)
   H2O[endoplasmic reticulum] + KLMA_20423_G3M9 [endoplasmic reticulum] -> D-glucose[endoplasmic reticulum] + KLMA_20423_G2M9 [endoplasmic reticulum]

599. KLMA_20423_ERNG_FLII_NG_Rot2p_complex ER Glycan trimming II (KLMA_20423_ERNG_FLII_NG_sec_Rot2p_complex)
   H2O[endoplasmic reticulum] + KLMA_20423_G2M9 [endoplasmic reticulum] -> D-glucose[endoplasmic reticulum] + KLMA_20423_G1M9 [endoplasmic reticulum]

600. KLMA_20423_ERNG_FLIII_NG_Rot2p_complex ER Glycan trimming III (KLMA_20423_ERNG_FLIII_NG_sec_Rot2p_complex)
   H2O[endoplasmic reticulum] + KLMA_20423_G1M9 [endoplasmic reticulum] -> D-glucose[endoplasmic reticulum] + KLMA_20423_M9 [endoplasmic reticulum]

601. KLMA_20423_ERNG_FLIV_NG_Mns1p_complex ER demanosylation I (KLMA_20423_ERNG_FLIV_NG_sec_Mns1p_complex)
   H2O[endoplasmic reticulum] + KLMA_20423_M9 [endoplasmic reticulum] -> D-mannose [endoplasmic reticulum] + KLMA_20423_M8 [endoplasmic reticulum]

602. KLMA_20423_M8_COPII_TransM_ERGL1B_sec_Sec12p_Sar1p_Sec23p_Sec24p_Bet1p_Bos1p_complex Pre budding complex forming for soluble proteins (KLMA_20423_COPII_TransM_ERGL1B_sec_Sec12p_Sar1p_Sec23p_Sec24p_Bet1p_Bos1p_complex)
   H2O[endoplasmic reticulum] + GTP [endoplasmic reticulum] + KLMA_20423_M8 [endoplasmic reticulum] -> H+[endoplasmic reticulum] + GDP [endoplasmic reticulum] + phosphate [endoplasmic reticulum] + KLMA_20423_M8_COP_coated [endoplasmic reticulum]

603. KLMA_20423_M8_COPII_common_ERGLA_Sec12p_Sar1p_Sec23p_Sec24p_Erv29p COPII formation (KLMA_20423_COPII_ERGL_sec_Sec13p_Sec31p_Sec16p_Sed4p_Sec5p_Sec17p_complex)
   KLMA_20423_M8_COP_coated [endoplasmic reticulum] -> KLMA 20423 M8 COP coated [cytoplasm]

604. KLMA_20423_M8_COPII_common_ERGLA_Ypt1p_Uso1p_bug1p_Bet3p_Bet5p_Trs20p_Trs23p_Trs31p_Trs33p COPII fusion (KLMA_20423_COPII_ERGL_sec_Ypt1p_Uso1p_bug1p_Bet3p_Bet5p_Trs20p_Trs23p_Trs31p_Trs33p_complex)
   H2O [cytoplasm] + GTP [cytoplasm] + KLMA 20423 M8 COP coated [cytoplasm] -> H+ [cytoplasm] + phosphate [cytoplasm] + GDP [cytoplasm] + KLMA 20423 M8[Golgi] [Golgi]